Amino sugar and nucleotide sugar metabolism in Bartonella quintana RM-11
Subsystem of KBase model GCF_000294715.1, a genome-scale metabolic model of Bartonella quintana RM-11. It holds 5 reactions and 4 genes.
The model file names no subsystems; reactions are grouped by the subsystem or pathway that their identifiers have in BiGG, VMH, KEGG or MetaCyc, so a group may be only a fragment of its pathway.

reaction | equation | compartment | EC | gene rule | PMID
rxn02285_c0: UDP-N-acetylmuramate:NADP+ oxidoreductase | NADP + UDP-MurNAc ⇌ NADPH + H+ + UDP-N-acetylglucosamine enolpyruvate | cytosol | 1.1.1.158, 1.3.1.98 | RM11_RS04415 | -
rxn00461_c0: Phosphoenolpyruvate:UDP-N-acetyl-D-glucosamine 1-carboxyvinyl-transferase | UDP-N-acetylglucosamine + Phosphoenolpyruvate ⇌ Phosphate + UDP-N-acetylglucosamine enolpyruvate | cytosol | 2.5.1.7 | RM11_RS05650 | -
rxn03638_c0: Acetyl-CoA:D-glucosamine-1-phosphate N-acetyltransferase | Acetyl-CoA + D-Glucosamine1-phosphate → CoA + H+ + N-Acetyl-D-glucosamine1-phosphate | cytosol | 2.3.1.157 | RM11_RS03830 | -
rxn00293_c0: UTP:N-acetyl-alpha-D-glucosamine-1-phosphate uridylyltransferase | UTP + N-Acetyl-D-glucosamine1-phosphate ⇌ PPi + UDP-N-acetylglucosamine | cytosol | 2.7.7.23 | RM11_RS03830 | -
rxn01485_c0: D-Glucosamine 1-phosphate 1,6-phosphomutase | D-Glucosamine1-phosphate ⇌ D-Glucosamine phosphate | cytosol | 5.4.2.10 | RM11_RS05825 | -

Genes: RM11_RS04415, RM11_RS05650, RM11_RS03830, RM11_RS05825